Glycerolipid metabolism in an organism or community that the file does not name
Subsystem of Genome-scale model of Yarrowia lipolytica (edkerk/YarrowiaLipolytica-GEM), a genome-scale metabolic model of an organism or community that the file does not name. It holds 19 reactions.

1. alcohol dehydrogenase (glycerol, NADP) (164), EC 1.2.1.3
   H+ + NADPH + D-glyceraldehyde -> NADP(+) + glycerol  (cytoplasm)

2. glycerol dehydrogenase (NADP-dependent) (487)
   NADP(+) + glycerol -> H+ + NADPH + glycerone  (cytoplasm)

3. dihydroxyacetone kinase (354), EC 2.7.1.29
   ATP + glycerone -> H+ + ADP + dihydroxyacetone phosphate  (cytoplasm)

4. glycerol kinase (488), EC 2.7.1.30
   ATP + glycerol -> H+ + ADP + glycerol 3-phosphate  (cytoplasm)

5. glycerol-3-phosphate/dihydroxyacetone phosphate acyltransferase (496), EC 2.3.1.15
   acyl-CoA + glycerol 3-phosphate -> CoA + 1-acyl-sn-glycerol 3-phosphate  (lipid particle)

6. DGPP phosphatase (3224g)
   H2O + 1,2-diacylglycerol 3-diphosphate -> H+ + phosphate + phosphatidate  (vacuolar membrane)

7. diacylglycerol pyrophosphate phosphatase (337u_1), EC 3.1.3.4
   H2O + phosphatidate -> phosphate + diglyceride  (vacuolar membrane)

8. DAG lipase, mitochondrion (3304g)
   H2O + diglyceride -> H+ + 1-monoglyceride + fatty acid  (mitochondrion)

9. diacylglycerol pyrophosphate phosphatase (337u), EC 3.1.3.4
   phosphatidate + H2O -> phosphate + diglyceride  (endoplasmic reticulum membrane)

10. PC diacylglycerol acyltransferase (2948g), EC 2.3.1.158
   phosphatidylcholine + diglyceride <-> triglyceride + 1-acylglycerophosphocholine  (endoplasmic reticulum membrane)

11. diacylglycerol acyltransferase (336u_1), EC 2.3.1.20
   acyl-CoA + diglyceride <-> CoA + triglyceride  (endoplasmic reticulum membrane)

12. diacylglycerol pyrophosphate phosphatase (337u_2), EC 3.1.3.4
   H2O + phosphatidate -> phosphate + diglyceride  (Golgi membrane)

13. extracellular tributyrin hydrolysis (iNL2010), EC 3.1.1.3
   H2O + tributyrin -> butyrate + dibutyrin  (extracellular)

14. extracellular dibutyrin hydrolysis (iNL2011), EC 3.1.1.34
   H2O + dibutyrin -> butyrate + monobutyrate  (extracellular)

15. extracellular monobutyrate hydrolysis (iNL2012)
   H2O + monobutyrate -> glycerol + butyrate  (extracellular)

16. triacylglycerol lipase (1053u), EC 3.1.1.3
   H2O + triglyceride -> H+ + fatty acid + diglyceride  (lipid particle)

17. DAG lipase, lipid particle (3296g)
   H2O + diglyceride -> H+ + fatty acid + 1-monoglyceride  (lipid particle)

18. MAG lipase (3308g)
   H2O + 1-monoglyceride -> H+ + glycerol + fatty acid  (lipid particle)

19. diacylglycerol acyltransferase (336u), EC 2.3.1.20
   acyl-CoA + diglyceride <-> CoA + triglyceride  (lipid particle)